One subsystem of AGORA2 Shigella flexneri SFJ17B, a genome-scale metabolic model of Shigella flexneri SFJ17B, version 2.01: 19 reactions and 19 genes.

- 5 Methyltetrahydropteroyltri L glutamate + S-Adenosyl-L-homocysteine + H+ <-> S-Adenosyl-L-methionine + Tetrahydropteroyltri L glutamate in the cytosol. Methyltransferase (EC 2.1.1.-), encoded by SFJ1713_RS20115. MetaNetX MNXR29256.
- S-Adenosyl-L-homocysteine + H2O <-> Adenine + S-Ribosyl-L-homocysteine in the cytosol. S-adenosylhomocysteine nucleosidase reversible (EC 3.2.2.9), encoded by SFJ1713_RS00775 and SFJ1713_RS00775. MetaNetX MNXR579.
- S-Ribosyl-L-homocysteine -> 4,5-dihydroxy-2,3-pentanedione + L-homocysteine in the cytosol. S-ribosylhomocysteine cleavage enzyme (EC 4.4.1.21), encoded by SFJ1713_RS15520. MetaNetX MNXR4623.
- L-homocysteine + L-serine -> L-cystathionine + H2O in the cytosol. Cystathionine Beta-Synthase (EC 4.2.1.22), encoded by 754092.3.2810_5.peg or 754092.3.2820_7.peg. Rhea 10115; KEGG R01290; MetaNetX MNXR97019.
- L-cystathionine + H2O -> L-homocysteine + Ammonium + Pyruvate in the cytosol. cystathionine b-lyase (EC 4.4.1.8), encoded by SFJ1713_RS17385. MetaNetX MNXR93712.
- 5-Methyltetrahydrofolate + L-homocysteine -> H+ + L-methionine + 5,6,7,8-Tetrahydrofolate in the cytosol. Methionine Synthase (EC 2.1.1.13), encoded by 754092.3.4613.peg. Rhea 11175; KEGG R00946; MetaNetX MNXR101481.
- ATP + H2O + L-methionine -> S-Adenosyl-L-methionine + phosphate + Diphosphate in the cytosol. Methionine Adenosyltransferase (EC 2.5.1.6), encoded by SFJ1713_RS17015. Rhea 21083; KEGG R00177; MetaNetX MNXR101407.
- L-Methionine Sulfoxide + Reduced thioredoxin <-> H2O + L-methionine + Oxidized thioredoxin in the cytosol. L-methionine-S-oxide reductase, reversible (EC 1.8.4.13, 1.8.4.14), encoded by SFJ1713_RS24575. MetaNetX MNXR83306.
- O-Acetyl-L-serine + Reduced thioredoxin + thiosulfate(2-) <-> Acetate + L-cysteine + H+ + Sulfite + Oxidized thioredoxin in the cytosol. cysteine synthase (Thiosulfate) (EC 2.5.1.47), encoded by SFJ1713_RS14170. MetaNetX MNXR82091.
- L-cysteine + H2O -> Hydrogen sulfide + Ammonium + Pyruvate in the cytosol. Cysteine Desulfhydrase (EC 4.4.1.1), encoded by SFJ1713_RS17385. MetaNetX MNXR82085.
- O-Acetyl-L-serine + Hydrogen sulfide -> Acetate + L-cysteine + H+ in the cytosol. cysteine synthase (EC 2.5.1.47), encoded by 754092.3.2810_5.peg or 754092.3.2820_7.peg. MetaNetX MNXR30965.
- O-Acetyl-L-homoserine + L-cysteine -> Acetate + L-cystathionine + H+ in the cytosol. O-Acetyl-L-homoserine succinate-lyase (adding cysteine) (EC 2.5.1.48), encoded by 754092.3.3849.peg. MetaNetX MNXR79604.
- L-cysteine + O-Succinyl-L-homoserine <-> L-cystathionine + H+ + Succinate in the cytosol. O-succinylhomoserine lyase reversible (EC 4.2.99.9), encoded by SFJ1713_RS19470. MetaNetX MNXR15065.
- H2O + O-Succinyl-L-homoserine <-> 2-Oxobutanoate + H+ + Ammonium + Succinate in the cytosol. O-succinylhomoserine lyase (elimination), reversible (EC 4.2.99.9), encoded by SFJ1713_RS19470. MetaNetX MNXR84197.
- 5 Methyltetrahydropteroyltri L glutamate + L-homocysteine -> L-methionine + Tetrahydropteroyltri L glutamate in the cytosol. 5 methyltetrahydropteroyltriglutamate homocysteine S methyltransferase (EC 2.1.1.14), encoded by 754092.3.3972_18.peg. MetaNetX MNXR7613.
- L-homoserine + Succinyl-CoA -> CoA + O-Succinyl-L-homoserine in the cytosol. homoserine O-succinyltransferase (EC 2.3.1.46), encoded by 754092.3.4605.peg. MetaNetX MNXR3051.
- Phosphoadenosine phosphosulfate + Reduced thioredoxin -> 2 H+ + adenosine 3,5-bismonophosphate(4-) + Sulfite + Oxidized thioredoxin in the cytosol. RE3009C, encoded by SFJ1713_RS15315 and unknown gene. MetaNetX MNXR83571.
- Acetyl-CoA + L-serine -> O-Acetyl-L-serine + CoA in the cytosol. Serine acetyltransferase (EC 2.3.1.30), encoded by 754092.3.4263_1.peg. MetaNetX MNXR4808.
- L-serine -> Ammonium + Pyruvate in the cytosol. L-Serine Ammonia-Lyase Ec:4.3.1.17, encoded by (SFJ1713_RS08685 or SFJ1713_RS18005 or SFJ1713_RS16185) and (SFJ1713_RS16185 or SFJ1713_RS08685 or SFJ1713_RS18005). MetaNetX MNXR84190.

Subsystem: Methionine and cysteine metabolism